AGORA2 Aggregatibacter aphrophilus W10433: Glutamate metabolism
Organism: Aggregatibacter aphrophilus W10433
5 reactions and 4 genes.

1. glutamate racemase (GLUR), EC 5.1.1.3
   D-Glutamate ⇌ L-glutamate  (cytosol)
   Genes: Aggregatibacter_aphrophilus_W10433__.RAST.CDS.2222
   MetaNetX MNXR31606

2. Glutamine Synthetase (GLNS), EC 6.3.1.2
   ATP + L-glutamate + Ammonium → ADP + L-glutamine + H+ + phosphate  (cytosol)
   Genes: Aggregatibacter_aphrophilus_W10433__.RAST.CDS.1063
   Rhea 16172; KEGG R00253; MetaNetX MNXR100024

3. glutamate dehydrogenase (NADP) (GLUDy), EC 1.4.1.4
   L-glutamate + H2O + NADP+ ⇌ 2-Oxoglutarate + H+ + NADPH + Ammonium  (cytosol)
   Genes: Aggregatibacter_aphrophilus_W10433__.RAST.CDS.989
   MetaNetX MNXR82980

4. 1-pyrroline-5-carboxylate dehydrogenase (P5CD), EC 1.5.1.12
   1-Pyrroline-5-carboxylate + 2 H2O + NAD+ → L-glutamate + H+ + NADH  (cytosol)
   Genes: Aggregatibacter_aphrophilus_W10433__.RAST.CDS.2121
   MetaNetX MNXR69619

5. 1-pyrroline-5-carboxylate dehydrogenase (PUTA3), EC 1.5.1.12
   L-Glutamate 5-semialdehyde + H2O + NAD+ → L-glutamate + 2 H+ + NADH  (cytosol)
   Genes: Aggregatibacter_aphrophilus_W10433__.RAST.CDS.2121
   MetaNetX MNXR32297